One subsystem of BiGGr 562_61496, a genome-scale metabolic model of Escherichia coli (genome 562.61496): 19 reactions and 24 genes.
The model file names no subsystems; reactions are grouped by the subsystem or pathway that their identifiers have in BiGG, VMH, KEGG or MetaCyc, so a group may be only a fragment of its pathway.

reaction | equation | compartment | EC | gene rule | PMID
succinyl-diaminopimelate desuccinylase | H2O + N-(3-carboxylatopropionyl)-LL-2,6-diaminopimelate(2-) → (2S,6S)-2,6-diaminopimelic acid dizwitterion + succinate(2-) | cytosol | 3.5.1.18 | BKNJDOOD_02012 | -
diaminopimelate epimerase | (2S,6S)-2,6-diaminopimelic acid dizwitterion ⇌ meso-2,6-diaminopimelic acid dizwitterion | cytosol | 5.1.1.7 | BKNJDOOD_00262 | -
diaminopimelate decarboxylase | meso-2,6-diaminopimelic acid dizwitterion + hydron → CO2 + L-lysinium(1+) | cytosol | 4.1.1.20 | BKNJDOOD_01533 | -
lysine 2,3-aminomutase | L-lysinium(1+) ⇌ (3S)-3,6-diammoniohexanoate | cytosol | 5.4.3.2 | BKNJDOOD_05306 | -
lysine decarboxylase | hydron + L-lysinium(1+) → cadaverine(2+) + CO2 | cytosol | 4.1.1.18 | BKNJDOOD_04646 or BKNJDOOD_05325 | -
homoserine kinase | ATP(4-) + L-homoserine → ADP(3-) + hydron + O-phosphonato-L-homoserine(2-) | cytosol | 2.7.1.39 | BKNJDOOD_04878 | -
aspartate kinase | L-aspartate(1-) + ATP(4-) ⇌ 4-phosphonato-L-aspartic acid(2-) + ADP(3-) | cytosol | 2.7.2.4 | BKNJDOOD_04879 or BKNJDOOD_00090 or BKNJDOOD_05479 | -
aspartate-semialdehyde dehydrogenase | L-aspartic acid 4-semialdehyde + NADP(3-) + phosphate ⇌ 4-phosphonato-L-aspartic acid(2-) + hydron + NADPH(4-) | cytosol | 1.2.1.11 | BKNJDOOD_00730 | -
dihydrodipicolinate reductase (NADPH) | (S)-2,3-dihydrodipicolinate(2-) + hydron + NADPH(4-) → NADP(3-) + (S)-2,3,4,5-tetrahydrodipicolinate(2-) | cytosol | 1.3.1.26 | BKNJDOOD_04841 | -
homoserine dehydrogenase (NADPH) | L-homoserine + NADP(3-) ⇌ L-aspartic acid 4-semialdehyde + hydron + NADPH(4-) | cytosol | 1.1.1.3 | BKNJDOOD_00090 or BKNJDOOD_04879 | -
dihydrodipicolinate synthase | L-aspartic acid 4-semialdehyde + pyruvate → (S)-2,3-dihydrodipicolinate(2-) + 2 H2O + hydron | cytosol | - | BKNJDOOD_02003 | -
L-allo-threonine dehydrogenase | L-allothreonine zwitterion + NADP(3-) ⇌ L-2-amino-3-oxobutanoic acid + hydron + NADPH(4-) | cytosol | 1.1.1.381 | BKNJDOOD_03059 | -
L-2-amino-3-oxobutanoate decarboxylation (spontaneous) | L-2-amino-3-oxobutanoic acid + hydron → ammonioacetone + CO2 | cytosol | 1.1.1.381 | none (spontaneous) | -
aminopropanol dehydrogenase reversible | ammonioacetone + hydron + NADH(2-) ⇌ (2R)-2-hydroxypropylammonium + NAD(1-) | cytosol | 1.1.1.75, 2.3.1.37 | BKNJDOOD_00082 | -
tetrahydrodipicolinate succinylase | H2O + succinyl-CoA(5-) + (S)-2,3,4,5-tetrahydrodipicolinate(2-) → coenzyme A(4-) + L-2-succinylamino-6-oxoheptanedioate(3-) | cytosol | 2.3.1.117 | BKNJDOOD_04672 | -
succinyldiaminopimelate transaminase | 2-oxoglutarate(2-) + N-(3-carboxylatopropionyl)-LL-2,6-diaminopimelate(2-) ⇌ L-glutamate(1-) + L-2-succinylamino-6-oxoheptanedioate(3-) | cytosol | 2.6.1.17 | BKNJDOOD_00819 or BKNJDOOD_02863 or BKNJDOOD_01835 or BKNJDOOD_03867 | -
phospho-L-threonine phosphatase (periplasmic) | H2O + O-phosphonato-L-threonine(2-) → phosphate + L-threonine zwitterion | periplasm | 3.1.3 | BKNJDOOD_05424 or BKNJDOOD_04474 | -
L-allo-Threonine Aldolase | L-allothreonine zwitterion → acetaldehyde + glycine | cytosol | - | BKNJDOOD_01930 or BKNJDOOD_03905 | -
Threonine aldolase | L-threonine zwitterion → acetaldehyde + glycine | cytosol | 4.1.2.48, 4.1.2.5 | BKNJDOOD_01930 or BKNJDOOD_03905 | -

Genes: BKNJDOOD_05306, BKNJDOOD_02012, BKNJDOOD_00262, BKNJDOOD_04841, BKNJDOOD_04878, BKNJDOOD_00819, BKNJDOOD_02863, BKNJDOOD_01835, BKNJDOOD_03867, BKNJDOOD_02003, BKNJDOOD_04879, BKNJDOOD_00090, BKNJDOOD_05479, BKNJDOOD_00730, BKNJDOOD_01533, BKNJDOOD_05424, BKNJDOOD_04474, BKNJDOOD_04646, BKNJDOOD_05325, BKNJDOOD_04672, BKNJDOOD_01930, BKNJDOOD_03905, BKNJDOOD_03059, BKNJDOOD_00082

Subsystem: Threonine and Lysine Metabolism